The Consensus Genome-Scale Metabolic Model of Yeast (hongzhonglu/digital_cell_course): Transport [c, v]
Organism: Saccharomyces cerevisiae S288C
30 reactions and 8 genes.

1. reduced glutathione via ABC system (r_0964)
   ATP [cytoplasm] + glutathione [cytoplasm] + H2O [cytoplasm] -> ADP [cytoplasm] + glutathione [vacuole] + H+ [cytoplasm] + phosphate [cytoplasm]
   Genes: YCF1
   Evidence: PMID 9729482

2. glutathione transport (r_1168)
   glutathione [cytoplasm] <-> glutathione [vacuole]
   Genes: YCF1 or BPT1
   Evidence: PMID 10790694

3. taurcholate via ABC system (r_1028)
   ATP [cytoplasm] + H2O [cytoplasm] + taurocholic acid [cytoplasm] -> ADP [cytoplasm] + H+ [cytoplasm] + phosphate [cytoplasm] + taurocholic acid [vacuole]
   Genes: YBT1
   Evidence: PMID 9182565

4. glycogen vacuolar 'transport' via autophagy (r_1174)
   glycogen [cytoplasm] -> glycogen [vacuole]
   Evidence: PMID 11486014

5. L-arganine transport (r_1185)
   H+ [vacuole] + L-arginine [cytoplasm] -> H+ [cytoplasm] + L-arginine [vacuole]
   Genes: YPQ1 or VBA2
   Evidence: PMID 15572352

6. L-histidine transport, vacuolar (r_1200)
   H+ [vacuole] + L-histidine [cytoplasm] -> H+ [cytoplasm] + L-histidine [vacuole]
   Genes: YPQ1 or VBA2 or VBA3 or VBA1
   Evidence: PMID 15572352

7. L-lysine transport (r_1212)
   H+ [vacuole] + L-lysine [cytoplasm] -> H+ [cytoplasm] + L-lysine [vacuole]
   Genes: YPQ1 or VBA2 or VBA3 or VBA1
   Evidence: PMID 15572352

8. L-tyrosine transport (r_1221)
   H+ [vacuole] + L-tyrosine [cytoplasm] -> H+ [cytoplasm] + L-tyrosine [vacuole]
   Genes: VBA2 or AVT1
   Evidence: PMID 15572352

9. H+ diffusion (r_1831)
   H+ [cytoplasm] <-> H+ [vacuole]

10. trehalose vacuolar transport (r_2080)
   trehalose [cytoplasm] <-> trehalose [vacuole]

11. water diffusion (r_2099)
   H2O [cytoplasm] <-> H2O [vacuole]

12. L-alanyl-L-glutamate transport in via proton symport (r_4399)
   H+ [cytoplasm] + Ala-Glu [cytoplasm] <-> H+ [vacuole] + Ala-Glu [vacuole]
   Note: added after the Biolog update (PR #149); rhea:35131;Ala-Glu_N Source

13. Ala-Thr transport via proton symport (r_4401)
   H+ [cytoplasm] + Ala-Thr [cytoplasm] <-> H+ [vacuole] + Ala-Thr [vacuole]
   Note: added after the Biolog update (PR #149); Ala-Thr_N Source

14. Gly-Met transport via proton symport (r_4423)
   H+ [cytoplasm] + Gly-Met [cytoplasm] <-> H+ [vacuole] + Gly-Met [vacuole]
   Note: added after the Biolog update (PR #149); seed:rxn12552;Gly-Met_N Source

15. Gly-Gln transport via proton symport (r_4425)
   H+ [cytoplasm] + Gly-Gln [cytoplasm] <-> H+ [vacuole] + Gly-Gln [vacuole]
   Note: added after the Biolog update (PR #149); seed:rxn12555;Gly-Gln_N Source

16. Ala-Gln transport via proton symport (r_4426)
   H+ [cytoplasm] + Ala-Gln [cytoplasm] <-> H+ [vacuole] + Ala-Gln [vacuole]
   Note: added after the Biolog update (PR #149); seed:rxn12568;Ala-Gln_N Source

17. Ala-His transport via proton symport (r_4430)
   H+ [cytoplasm] + Ala-His [cytoplasm] <-> H+ [vacuole] + Ala-His [vacuole]
   Note: added after the Biolog update (PR #149); seed:rxn12594;Ala-His_N Source

18. ala-L-asp-L transport via proton symport (r_4431)
   H+ [cytoplasm] + Ala-Asp [cytoplasm] <-> H+ [vacuole] + Ala-Asp [vacuole]
   Note: added after the Biolog update (PR #149); seed:rxn12628;Ala-Asp_N Source

19. Gly-Glu transport via proton symport (cytosol to vacuole) (r_4438)
   H+ [cytoplasm] + Gly-Glu [cytoplasm] <-> H+ [vacuole] + Gly-Glu [vacuole]
   Note: added after the Biolog update (PR #149); Gly-Glu_N Source

20. L-methionine transport, vacuoluar (r_4440)
   L-methionine [cytoplasm] <-> L-methionine [vacuole]
   Note: added after the Biolog update (PR #149); L-methionine_N Source

21. L-threonine transport, vacuoluar (r_4441)
   L-threonine [cytoplasm] <-> L-threonine [vacuole]
   Note: added after the Biolog update (PR #149); L-threonine_N Source

22. Met-Ala transport via proton symport (cytosol to vacuole) (r_4449)
   H+ [cytoplasm] + Met-Ala [cytoplasm] <-> H+ [vacuole] + Met-Ala [vacuole]
   Note: added after the Biolog update (PR #149); Met-Ala_N Source

23. Ala-Leu transport via proton symport (cytosol to vacuole) (r_4472)
   H+ [cytoplasm] + Ala-Leu [cytoplasm] <-> H+ [vacuole] + Ala-Leu [vacuole]
   Note: added after the Biolog update (PR #149); Ala-Leu_N Source

24. L-alanylglycine transport via proton antiport (r_4474)
   H+ [cytoplasm] + Ala-Gly [cytoplasm] <-> H+ [vacuole] + Ala-Gly [vacuole]
   Note: added after the Biolog update (PR #149); seed:rxn12625;Ala-Gly_N Source

25. Gly-Asn transport via proton symport (r_4479)
   H+ [cytoplasm] + Gly-Asn [cytoplasm] <-> H+ [vacuole] + Gly-Asn [vacuole]
   Note: added after the Biolog update (PR #149); Gly-Asn_N Source

26. L-alanine transport in via proton symport (r_4482)
   H+ [cytoplasm] + L-alanine [cytoplasm] <-> H+ [vacuole] + L-alanine [vacuole]
   Note: added after the Biolog update (PR #149); rhea:29443;L-alanine_N Source

27. Glycine transport (vacuole) (r_4483)
   H+ [cytoplasm] + L-glycine [cytoplasm] <-> H+ [vacuole] + L-glycine [vacuole]
   Note: added after the Biolog update (PR #149); rhea:28899;L-glycine_N Source

28. ATP transport (r_4619), EC 2.7.4.6
   ATP [cytoplasm] + ADP [vacuole] <-> ADP [cytoplasm] + ATP [vacuole]
   Note: added after Gapfilling (PR #185); rhea:34999; unknown transporter

29. D-mannose 6-phosphate transport (r_4620)
   D-mannose 6-phosphate [cytoplasm] <-> D-mannose 6-phosphate [vacuole]
   Note: added after Gapfilling (PR #185); seed:rxn08880; unknown transporter

30. polyphosphate transport, v-c (r_4744)
   H+ [vacuole] + polyphosphate [vacuole] <-> H+ [cytoplasm] + polyphosphate [cytoplasm]
   Note: Volatile esters and polyphosphate curation (PR #337)